MetaCyc:L-isoleucine biosynthesis I (from threonine) in an organism or community that the file does not name
Subsystem of Model Exported from COBRA Toolbox (emilpaulitz/PCM), a genome-scale metabolic model of an organism or community that the file does not name. It holds 4 reactions and 3 genes.

- (R)-2,3-Dihydroxy-3-methylpentanoate + 0.599089 prot_G00795 -> H2O, water + (S)-3-Methyl-2-oxopentanoic acid in the chloroplast. (R)-2,3-Dihydroxy-3-methylpentanoate hydro-lyase (EC 4.2.1.9), encoded by ATBla_1_3G33170.
- Glutamate + (S)-3-Methyl-2-oxopentanoic acid + 0.0598707 prot_G00858 -> alpha-Ketoglutarate, 2-Oxoglutarate + H+, proton + L-Isoleucine in the chloroplast. L-Isoleucine:2-oxoglutarate aminotransferase (reversible) (EC 2.6.1.42), encoded by ATBla_1_3G45410.
- alpha-Ketoglutarate, 2-Oxoglutarate + H+, proton + L-Isoleucine + 0.0598707 prot_G00858 -> Glutamate + (S)-3-Methyl-2-oxopentanoic acid in the chloroplast. L-Isoleucine:2-oxoglutarate aminotransferase (EC 2.6.1.42), encoded by ATBla_1_3G45410.
- Pyruvate + 2 H+, proton + 2-Oxobutanoate + 1.04377 prot_G00942 -> (S)-2-Aceto-2-hydroxybutanoate + CO2, carbon dioxide in the chloroplast. pyruvate:2-oxobutanoate acetaldehydetransferase (decarboxylating) (EC 2.2.1.6), encoded by ATBla_1_3G44340.

Genes: ATBla_1_3G45410, ATBla_1_3G33170, ATBla_1_3G44340